A KEGG organism pathway
Organism: Pogonomyrmex barbatus (red harvester ant) (Eukaryotes > Animals > Insects > Hymenoptera)
Projected from a reference pathway through KEGG orthologs, so not all of it need apply to this organism.

## Reaction sequence 1
1) Acetyl-[acyl-carrier protein] + Malonyl-[acyl-carrier protein] => Acetoacetyl-[acp]. Acetyl-[acyl-carrier protein] + Malonyl-[acyl-carrier protein] <=> Acetoacetyl-[acp] + CO2 + Acyl-carrier protein (R04355, EC 2.3.1.179, 2.3.1.85). Catalysed by fatty acid synthase, animal type: 105423444, 105426819, 105426871, 105427550, FASN1 (105430349), 105430537; 3-oxoacyl-[acyl-carrier-protein] synthase II: 105425171, 105427700.
2) Acetoacetyl-[acp] => (3R)-3-Hydroxybutanoyl-[acyl-carrier protein]. (3R)-3-Hydroxybutanoyl-[acyl-carrier protein] + NADP+ <=> Acetoacetyl-[acp] + NADPH + H+ (R04533, EC 2.3.1.85). Catalysed by fatty acid synthase, animal type: 105423444, 105426819, 105426871, 105427550, FASN1, 105430537.
3) (3R)-3-Hydroxybutanoyl-[acyl-carrier protein] => But-2-enoyl-[acyl-carrier protein]. (3R)-3-Hydroxybutanoyl-[acyl-carrier protein] <=> But-2-enoyl-[acyl-carrier protein] + H2O (R04428, EC 2.3.1.85). Catalysed by fatty acid synthase, animal type: 105423444, 105426819, 105426871, 105427550, FASN1, 105430537.
4) But-2-enoyl-[acyl-carrier protein] => Butyryl-[acp]. Butyryl-[acp] + NADP+ <=> But-2-enoyl-[acyl-carrier protein] + NADPH + H+ (R04430, EC 2.3.1.85, 1.3.1.-). Catalysed by fatty acid synthase, animal type: 105423444, 105426819, 105426871, 105427550, FASN1, 105430537; mitochondrial enoyl-[acyl-carrier protein] reductase / trans-2-enoyl-CoA reductase: 105423499.
5) Butyryl-[acp] + Malonyl-[acyl-carrier protein] => 3-Oxohexanoyl-[acp]. Butyryl-[acp] + Malonyl-[acyl-carrier protein] <=> 3-Oxohexanoyl-[acp] + CO2 + Acyl-carrier protein (R04952, EC 2.3.1.179, 2.3.1.85). Catalysed by fatty acid synthase, animal type: 105423444, 105426819, 105426871, 105427550, FASN1, 105430537; 3-oxoacyl-[acyl-carrier-protein] synthase II: 105425171, 105427700.
6) 3-Oxohexanoyl-[acp] => (3R)-3-Hydroxyhexanoyl-[acyl-carrier protein]. (3R)-3-Hydroxyhexanoyl-[acyl-carrier protein] + NADP+ <=> 3-Oxohexanoyl-[acp] + NADPH + H+ (R04953, EC 2.3.1.85). Catalysed by fatty acid synthase, animal type: 105423444, 105426819, 105426871, 105427550, FASN1, 105430537.
7) (3R)-3-Hydroxyhexanoyl-[acyl-carrier protein] => trans-Hex-2-enoyl-[acp]. (3R)-3-Hydroxyhexanoyl-[acyl-carrier protein] <=> trans-Hex-2-enoyl-[acp] + H2O (R04954, EC 2.3.1.85). Catalysed by fatty acid synthase, animal type: 105423444, 105426819, 105426871, 105427550, FASN1, 105430537.
8) trans-Hex-2-enoyl-[acp] => Hexanoyl-[acp]. Hexanoyl-[acp] + NADP+ <=> trans-Hex-2-enoyl-[acp] + NADPH + H+ (R04956, EC 2.3.1.85, 1.3.1.-). Catalysed by fatty acid synthase, animal type: 105423444, 105426819, 105426871, 105427550, FASN1, 105430537; mitochondrial enoyl-[acyl-carrier protein] reductase / trans-2-enoyl-CoA reductase: 105423499.
9) Hexanoyl-[acp] + Malonyl-[acyl-carrier protein] => 3-Oxooctanoyl-[acp]. Hexanoyl-[acp] + Malonyl-[acyl-carrier protein] <=> 3-Oxooctanoyl-[acp] + CO2 + Acyl-carrier protein (R04957, EC 2.3.1.179, 2.3.1.85). Catalysed by fatty acid synthase, animal type: 105423444, 105426819, 105426871, 105427550, FASN1, 105430537; 3-oxoacyl-[acyl-carrier-protein] synthase II: 105425171, 105427700.
10) 3-Oxooctanoyl-[acp] => (3R)-3-Hydroxyoctanoyl-[acyl-carrier protein]. (3R)-3-Hydroxyoctanoyl-[acyl-carrier protein] + NADP+ <=> 3-Oxooctanoyl-[acp] + NADPH + H+ (R04536, EC 2.3.1.85). Catalysed by fatty acid synthase, animal type: 105423444, 105426819, 105426871, 105427550, FASN1, 105430537.
11) (3R)-3-Hydroxyoctanoyl-[acyl-carrier protein] => trans-Oct-2-enoyl-[acp]. (3R)-3-Hydroxyoctanoyl-[acyl-carrier protein] <=> trans-Oct-2-enoyl-[acp] + H2O (R04537, EC 2.3.1.85). Catalysed by fatty acid synthase, animal type: 105423444, 105426819, 105426871, 105427550, FASN1, 105430537.
12) trans-Oct-2-enoyl-[acp] => Octanoyl-[acp]. Octanoyl-[acp] + NADP+ <=> trans-Oct-2-enoyl-[acp] + NADPH + H+ (R04959, EC 2.3.1.85, 1.3.1.-). Catalysed by fatty acid synthase, animal type: 105423444, 105426819, 105426871, 105427550, FASN1, 105430537; mitochondrial enoyl-[acyl-carrier protein] reductase / trans-2-enoyl-CoA reductase: 105423499.
13) Octanoyl-[acp] + Malonyl-[acyl-carrier protein] => 3-Oxodecanoyl-[acp]. Octanoyl-[acp] + Malonyl-[acyl-carrier protein] <=> 3-Oxodecanoyl-[acp] + CO2 + Acyl-carrier protein (R04960, EC 2.3.1.179, 2.3.1.85). Catalysed by fatty acid synthase, animal type: 105423444, 105426819, 105426871, 105427550, FASN1, 105430537; 3-oxoacyl-[acyl-carrier-protein] synthase II: 105425171, 105427700.
14) 3-Oxodecanoyl-[acp] => (3R)-3-Hydroxydecanoyl-[acyl-carrier protein]. (3R)-3-Hydroxydecanoyl-[acyl-carrier protein] + NADP+ <=> 3-Oxodecanoyl-[acp] + NADPH (R04534, EC 2.3.1.85). Catalysed by fatty acid synthase, animal type: 105423444, 105426819, 105426871, 105427550, FASN1, 105430537.
15) (3R)-3-Hydroxydecanoyl-[acyl-carrier protein] => trans-Dec-2-enoyl-[acp]. (3R)-3-Hydroxydecanoyl-[acyl-carrier protein] <=> trans-Dec-2-enoyl-[acp] + H2O (R04535, EC 2.3.1.85). Catalysed by fatty acid synthase, animal type: 105423444, 105426819, 105426871, 105427550, FASN1, 105430537.
16) trans-Dec-2-enoyl-[acp] => Decanoyl-[acp]. Decanoyl-[acp] + NADP+ <=> trans-Dec-2-enoyl-[acp] + NADPH + H+ (R04962, EC 2.3.1.85, 1.3.1.-). Catalysed by fatty acid synthase, animal type: 105423444, 105426819, 105426871, 105427550, FASN1, 105430537; mitochondrial enoyl-[acyl-carrier protein] reductase / trans-2-enoyl-CoA reductase: 105423499.
17) Decanoyl-[acp] + Malonyl-[acyl-carrier protein] => 3-Oxododecanoyl-[acp]. Decanoyl-[acp] + Malonyl-[acyl-carrier protein] <=> 3-Oxododecanoyl-[acp] + CO2 + Acyl-carrier protein (R04963, EC 2.3.1.179, 2.3.1.85). Catalysed by fatty acid synthase, animal type: 105423444, 105426819, 105426871, 105427550, FASN1, 105430537; 3-oxoacyl-[acyl-carrier-protein] synthase II: 105425171, 105427700.
18) 3-Oxododecanoyl-[acp] => (3R)-3-Hydroxydodecanoyl-[acyl-carrier protein]. (3R)-3-Hydroxydodecanoyl-[acyl-carrier protein] + NADP+ <=> 3-Oxododecanoyl-[acp] + NADPH + H+ (R04964, EC 2.3.1.85). Catalysed by fatty acid synthase, animal type: 105423444, 105426819, 105426871, 105427550, FASN1, 105430537.
19) (3R)-3-Hydroxydodecanoyl-[acyl-carrier protein] => trans-Dodec-2-enoyl-[acp]. (3R)-3-Hydroxydodecanoyl-[acyl-carrier protein] <=> trans-Dodec-2-enoyl-[acp] + H2O (R04965, EC 2.3.1.85). Catalysed by fatty acid synthase, animal type: 105423444, 105426819, 105426871, 105427550, FASN1, 105430537.
20) trans-Dodec-2-enoyl-[acp] => Dodecanoyl-[acyl-carrier protein]. Dodecanoyl-[acyl-carrier protein] + NADP+ <=> trans-Dodec-2-enoyl-[acp] + NADPH + H+ (R04725, EC 2.3.1.85, 1.3.1.-). Catalysed by fatty acid synthase, animal type: 105423444, 105426819, 105426871, 105427550, FASN1, 105430537; mitochondrial enoyl-[acyl-carrier protein] reductase / trans-2-enoyl-CoA reductase: 105423499.
21) Dodecanoyl-[acyl-carrier protein] + Malonyl-[acyl-carrier protein] => 3-Oxotetradecanoyl-[acp]. Dodecanoyl-[acyl-carrier protein] + Malonyl-[acyl-carrier protein] <=> 3-Oxotetradecanoyl-[acp] + CO2 + Acyl-carrier protein (R04726, EC 2.3.1.179, 2.3.1.85). Catalysed by fatty acid synthase, animal type: 105423444, 105426819, 105426871, 105427550, FASN1, 105430537; 3-oxoacyl-[acyl-carrier-protein] synthase II: 105425171, 105427700.
22) 3-Oxotetradecanoyl-[acp] => (3R)-3-Hydroxytetradecanoyl-[acyl-carrier protein]. (3R)-3-Hydroxytetradecanoyl-[acyl-carrier protein] + NADP+ <=> 3-Oxotetradecanoyl-[acp] + NADPH + H+ (R04566, EC 2.3.1.85). Catalysed by fatty acid synthase, animal type: 105423444, 105426819, 105426871, 105427550, FASN1, 105430537.
23) (3R)-3-Hydroxytetradecanoyl-[acyl-carrier protein] => trans-Tetradec-2-enoyl-[acp]. (3R)-3-Hydroxytetradecanoyl-[acyl-carrier protein] <=> trans-Tetradec-2-enoyl-[acp] + H2O (R04568, EC 2.3.1.85). Catalysed by fatty acid synthase, animal type: 105423444, 105426819, 105426871, 105427550, FASN1, 105430537.
24) trans-Tetradec-2-enoyl-[acp] => Tetradecanoyl-[acp]. Tetradecanoyl-[acp] + NADP+ <=> trans-Tetradec-2-enoyl-[acp] + NADPH + H+ (R04967, EC 2.3.1.85, 1.3.1.-). Catalysed by fatty acid synthase, animal type: 105423444, 105426819, 105426871, 105427550, FASN1, 105430537; mitochondrial enoyl-[acyl-carrier protein] reductase / trans-2-enoyl-CoA reductase: 105423499.
25) Tetradecanoyl-[acp] + Malonyl-[acyl-carrier protein] => 3-Oxohexadecanoyl-[acp]. Tetradecanoyl-[acp] + Malonyl-[acyl-carrier protein] <=> 3-Oxohexadecanoyl-[acp] + CO2 + Acyl-carrier protein (R04968, EC 2.3.1.179, 2.3.1.85). Catalysed by fatty acid synthase, animal type: 105423444, 105426819, 105426871, 105427550, FASN1, 105430537; 3-oxoacyl-[acyl-carrier-protein] synthase II: 105425171, 105427700.
26) 3-Oxohexadecanoyl-[acp] => (3R)-3-Hydroxypalmitoyl-[acyl-carrier protein]. (3R)-3-Hydroxypalmitoyl-[acyl-carrier protein] + NADP+ <=> 3-Oxohexadecanoyl-[acp] + NADPH + H+ (R04543, EC 2.3.1.85). Catalysed by fatty acid synthase, animal type: 105423444, 105426819, 105426871, 105427550, FASN1, 105430537.
27) (3R)-3-Hydroxypalmitoyl-[acyl-carrier protein] => trans-Hexadec-2-enoyl-[acp]. (3R)-3-Hydroxypalmitoyl-[acyl-carrier protein] <=> trans-Hexadec-2-enoyl-[acp] + H2O (R04544, EC 2.3.1.85). Catalysed by fatty acid synthase, animal type: 105423444, 105426819, 105426871, 105427550, FASN1, 105430537.
28) trans-Hexadec-2-enoyl-[acp] => Hexadecanoyl-[acp]. Hexadecanoyl-[acp] + NADP+ <=> trans-Hexadec-2-enoyl-[acp] + NADPH + H+ (R04970, EC 2.3.1.85, 1.3.1.-). Catalysed by fatty acid synthase, animal type: 105423444, 105426819, 105426871, 105427550, FASN1, 105430537; mitochondrial enoyl-[acyl-carrier protein] reductase / trans-2-enoyl-CoA reductase: 105423499.

## Reaction sequence 2 (genes listed for only part of it)
1) Palmitoyl-CoA => trans-Hexadec-2-enoyl-CoA. Palmitoyl-CoA + FAD <=> trans-Hexadec-2-enoyl-CoA + FADH2 (R01279, EC 1.3.8.7, 1.3.8.9). Catalysed by acyl-CoA dehydrogenase: Mcad (105428726); very long chain acyl-CoA dehydrogenase: Acadvl (105429882).
2) trans-Hexadec-2-enoyl-CoA <=> (S)-3-Hydroxyhexadecanoyl-CoA. (S)-3-Hydroxyhexadecanoyl-CoA <=> trans-Hexadec-2-enoyl-CoA + H2O (R04738, EC 4.2.1.17). Catalysed by enoyl-CoA hydratase: Echs1 (105424853); enoyl-CoA hydratase / long-chain 3-hydroxyacyl-CoA dehydrogenase: Mtpalpha (105434016).
3) (S)-3-Hydroxyhexadecanoyl-CoA <=> 3-Oxopalmitoyl-CoA. (S)-3-Hydroxyhexadecanoyl-CoA + NAD+ <=> 3-Oxopalmitoyl-CoA + NADH + H+ (R04737, EC 1.1.1.211). Catalysed by enoyl-CoA hydratase / long-chain 3-hydroxyacyl-CoA dehydrogenase: Mtpalpha.
4) 3-Oxopalmitoyl-CoA <=> Tetradecanoyl-CoA + Acetyl-CoA. Tetradecanoyl-CoA + Acetyl-CoA <=> CoA + 3-Oxopalmitoyl-CoA (R03991, EC 2.3.1.16). Catalysed by acetyl-CoA acyltransferase 2: 105429693, 105429707; acetyl-CoA acyltransferase: Mtpbeta (105427497).
5) Tetradecanoyl-CoA => trans-Tetradec-2-enoyl-CoA. Tetradecanoyl-CoA + FAD <=> trans-Tetradec-2-enoyl-CoA + FADH2 (R03990, EC 1.3.8.7, 1.3.8.9). Catalysed by acyl-CoA dehydrogenase: Mcad; very long chain acyl-CoA dehydrogenase: Acadvl.
6) trans-Tetradec-2-enoyl-CoA <=> (S)-3-Hydroxytetradecanoyl-CoA. (S)-3-Hydroxytetradecanoyl-CoA <=> trans-Tetradec-2-enoyl-CoA + H2O (R04740, EC 4.2.1.17). Catalysed by enoyl-CoA hydratase: Echs1; enoyl-CoA hydratase / long-chain 3-hydroxyacyl-CoA dehydrogenase: Mtpalpha.
7) (S)-3-Hydroxytetradecanoyl-CoA <=> 3-Oxotetradecanoyl-CoA. (S)-3-Hydroxytetradecanoyl-CoA + NAD+ <=> 3-Oxotetradecanoyl-CoA + NADH (R04739, EC 1.1.1.211). Catalysed by enoyl-CoA hydratase / long-chain 3-hydroxyacyl-CoA dehydrogenase: Mtpalpha.
8) 3-Oxotetradecanoyl-CoA <=> Lauroyl-CoA + Acetyl-CoA. Lauroyl-CoA + Acetyl-CoA <=> CoA + 3-Oxotetradecanoyl-CoA (R03858, EC 2.3.1.16). Catalysed by acetyl-CoA acyltransferase 2: 105429693, 105429707; acetyl-CoA acyltransferase: Mtpbeta.
9) Lauroyl-CoA => 2-trans-Dodecenoyl-CoA. Lauroyl-CoA + FAD <=> 2-trans-Dodecenoyl-CoA + FADH2 (R03857, EC 1.3.8.7). Catalysed by acyl-CoA dehydrogenase: Mcad.
10) 2-trans-Dodecenoyl-CoA <=> (S)-3-Hydroxydodecanoyl-CoA. (S)-3-Hydroxydodecanoyl-CoA <=> 2-trans-Dodecenoyl-CoA + H2O (R04170, EC 4.2.1.17). Catalysed by enoyl-CoA hydratase: Echs1; enoyl-CoA hydratase / long-chain 3-hydroxyacyl-CoA dehydrogenase: Mtpalpha.
11) (S)-3-Hydroxydodecanoyl-CoA <=> 3-Oxododecanoyl-CoA. (S)-3-Hydroxydodecanoyl-CoA + NAD+ <=> 3-Oxododecanoyl-CoA + NADH + H+ (R04741, EC 1.1.1.211). Catalysed by enoyl-CoA hydratase / long-chain 3-hydroxyacyl-CoA dehydrogenase: Mtpalpha.
12) 3-Oxododecanoyl-CoA <=> Decanoyl-CoA + Acetyl-CoA. Decanoyl-CoA + Acetyl-CoA <=> CoA + 3-Oxododecanoyl-CoA (R04742, EC 2.3.1.16). Catalysed by acetyl-CoA acyltransferase 2: 105429693, 105429707; acetyl-CoA acyltransferase: Mtpbeta.
13) Decanoyl-CoA => trans-Dec-2-enoyl-CoA. Decanoyl-CoA + FAD <=> trans-Dec-2-enoyl-CoA + FADH2 (R04754, EC 1.3.8.7). Catalysed by acyl-CoA dehydrogenase: Mcad.
14) trans-Dec-2-enoyl-CoA <=> (S)-Hydroxydecanoyl-CoA. (S)-Hydroxydecanoyl-CoA <=> trans-Dec-2-enoyl-CoA + H2O (R04744, EC 4.2.1.17). Catalysed by enoyl-CoA hydratase: Echs1; enoyl-CoA hydratase / long-chain 3-hydroxyacyl-CoA dehydrogenase: Mtpalpha.
15) (S)-Hydroxydecanoyl-CoA <=> 3-Oxodecanoyl-CoA. (S)-Hydroxydecanoyl-CoA + NAD+ <=> 3-Oxodecanoyl-CoA + NADH + H+ (R04743, EC 1.1.1.211). Catalysed by enoyl-CoA hydratase / long-chain 3-hydroxyacyl-CoA dehydrogenase: Mtpalpha.
16) 3-Oxodecanoyl-CoA <=> Octanoyl-CoA + Acetyl-CoA. Octanoyl-CoA + Acetyl-CoA <=> CoA + 3-Oxodecanoyl-CoA (R03778, EC 2.3.1.16). Catalysed by acetyl-CoA acyltransferase 2: 105429693, 105429707; acetyl-CoA acyltransferase: Mtpbeta.
17) Octanoyl-CoA => trans-Oct-2-enoyl-CoA. Octanoyl-CoA + FAD <=> trans-Oct-2-enoyl-CoA + FADH2 (R03777, EC 1.3.8.7). Catalysed by acyl-CoA dehydrogenase: Mcad.
18) trans-Oct-2-enoyl-CoA <=> (S)-3-Hydroxyoctanoyl-CoA. (S)-3-Hydroxyoctanoyl-CoA <=> trans-Oct-2-enoyl-CoA + H2O (R04746, EC 4.2.1.17). Catalysed by enoyl-CoA hydratase: Echs1; enoyl-CoA hydratase / long-chain 3-hydroxyacyl-CoA dehydrogenase: Mtpalpha.
19) (S)-3-Hydroxyoctanoyl-CoA <=> 3-Oxooctanoyl-CoA. (S)-3-Hydroxyoctanoyl-CoA + NAD+ <=> 3-Oxooctanoyl-CoA + NADH + H+ (R04745, EC 1.1.1.211). Catalysed by enoyl-CoA hydratase / long-chain 3-hydroxyacyl-CoA dehydrogenase: Mtpalpha.
20) 3-Oxooctanoyl-CoA <=> Hexanoyl-CoA + Acetyl-CoA. Hexanoyl-CoA + Acetyl-CoA <=> CoA + 3-Oxooctanoyl-CoA (R04747, EC 2.3.1.16). Catalysed by acetyl-CoA acyltransferase 2: 105429693, 105429707; acetyl-CoA acyltransferase: Mtpbeta.
21) Hexanoyl-CoA => trans-Hex-2-enoyl-CoA. Hexanoyl-CoA + FAD <=> trans-Hex-2-enoyl-CoA + FADH2 (R04751, EC 1.3.8.1, 1.3.8.5, 1.3.8.7). Catalysed by butyryl-CoA dehydrogenase: Arc42 (105433071); acyl-CoA dehydrogenase: Mcad; short-chain 2-methylacyl-CoA dehydrogenase: 105428815.
22) trans-Hex-2-enoyl-CoA <=> (S)-Hydroxyhexanoyl-CoA. (S)-Hydroxyhexanoyl-CoA <=> trans-Hex-2-enoyl-CoA + H2O (R04749, EC 4.2.1.17). Catalysed by enoyl-CoA hydratase: Echs1; enoyl-CoA hydratase / long-chain 3-hydroxyacyl-CoA dehydrogenase: Mtpalpha.
23) (S)-Hydroxyhexanoyl-CoA <=> 3-Oxohexanoyl-CoA. (S)-Hydroxyhexanoyl-CoA + NAD+ <=> 3-Oxohexanoyl-CoA + NADH + H+ (R04748, EC 1.1.1.211). Catalysed by enoyl-CoA hydratase / long-chain 3-hydroxyacyl-CoA dehydrogenase: Mtpalpha.
24) 3-Oxohexanoyl-CoA <=> Butanoyl-CoA + Acetyl-CoA. Acetyl-CoA + Butanoyl-CoA <=> CoA + 3-Oxohexanoyl-CoA (R01177, EC 2.3.1.16, 2.3.1.9). Catalysed by acetyl-CoA C-acetyltransferase: Acat1 (105423532), Acat2 (105431647); acetyl-CoA acyltransferase 2: 105429693, 105429707; acetyl-CoA acyltransferase: Mtpbeta.
25) Butanoyl-CoA <=> Crotonoyl-CoA. Butanoyl-CoA + FAD <=> FADH2 + Crotonoyl-CoA (R01175, EC 1.3.8.1, 1.3.8.7). Catalysed by butyryl-CoA dehydrogenase: Arc42; acyl-CoA dehydrogenase: Mcad; short-chain 2-methylacyl-CoA dehydrogenase: 105428815.
26) Crotonoyl-CoA <=> (S)-3-Hydroxybutanoyl-CoA. (S)-3-Hydroxybutanoyl-CoA <=> Crotonoyl-CoA + H2O (R03026, EC 4.2.1.17). Catalysed by enoyl-CoA hydratase: Echs1; enoyl-CoA hydratase / long-chain 3-hydroxyacyl-CoA dehydrogenase: Mtpalpha.
27) (S)-3-Hydroxybutanoyl-CoA <=> Acetoacetyl-CoA. Reaction R01975. No gene is listed for this step.
28) Acetoacetyl-CoA <=> Acetyl-CoA. 2 Acetyl-CoA <=> CoA + Acetoacetyl-CoA (R00238, EC 2.3.1.16, 2.3.1.9). Catalysed by acetyl-CoA C-acetyltransferase: Acat1, Acat2; acetyl-CoA acyltransferase 2: 105429693, 105429707; acetyl-CoA acyltransferase: Mtpbeta.

## Reaction sequence 3
1) Acyl-CoA + Acetyl-CoA => 3-Oxoacyl-CoA. Acyl-CoA + Acetyl-CoA <=> CoA + 3-Oxoacyl-CoA (R00391, EC 2.3.1.16). Catalysed by acetyl-CoA acyltransferase 2: 105429693, 105429707; acetyl-CoA acyltransferase: Mtpbeta.
2) 3-Oxoacyl-CoA => (3S)-3-Hydroxyacyl-CoA. (3S)-3-Hydroxyacyl-CoA + NAD+ <=> 3-Oxoacyl-CoA + NADH + H+ (R01778, EC 1.1.1.211). Catalysed by enoyl-CoA hydratase / long-chain 3-hydroxyacyl-CoA dehydrogenase: Mtpalpha.
3) (3S)-3-Hydroxyacyl-CoA => trans-2,3-Dehydroacyl-CoA. (3S)-3-Hydroxyacyl-CoA <=> trans-2,3-Dehydroacyl-CoA + H2O (R02685, EC 4.2.1.17). Catalysed by enoyl-CoA hydratase: Echs1; enoyl-CoA hydratase / long-chain 3-hydroxyacyl-CoA dehydrogenase: Mtpalpha.
4) trans-2,3-Dehydroacyl-CoA => Acyl-CoA. Acyl-CoA + NADP+ <=> trans-2,3-Dehydroacyl-CoA + NADPH + H+ (R07162, EC 1.3.1.38). Catalysed by mitochondrial enoyl-[acyl-carrier protein] reductase / trans-2-enoyl-CoA reductase: 105423499.
5) From the substrate of step 1: Butanoyl-CoA + Acetyl-CoA <=> 3-Oxohexanoyl-CoA. Reaction R01177 (Acat1, Acat2, 105429693, 105429707, Mtpbeta), as in step 24 of reaction sequence 2.
6) 3-Oxohexanoyl-CoA <=> (S)-Hydroxyhexanoyl-CoA. Reaction R04748 (Mtpalpha), as in step 23 of reaction sequence 2.
7) (S)-Hydroxyhexanoyl-CoA <=> trans-Hex-2-enoyl-CoA. Reaction R04749 (Echs1, Mtpalpha), as in step 22 of reaction sequence 2.
8) trans-Hex-2-enoyl-CoA => Hexanoyl-CoA. trans-Hex-2-enoyl-CoA + NADPH + H+ <=> Hexanoyl-CoA + NADP+ (R06985, EC 1.3.1.38). Catalysed by mitochondrial enoyl-[acyl-carrier protein] reductase / trans-2-enoyl-CoA reductase: 105423499.
9) Hexanoyl-CoA + Acetyl-CoA <=> 3-Oxooctanoyl-CoA. Reaction R04747 (105429693, 105429707, Mtpbeta), as in step 20 of reaction sequence 2.
10) 3-Oxooctanoyl-CoA <=> (S)-3-Hydroxyoctanoyl-CoA. Reaction R04745 (Mtpalpha), as in step 19 of reaction sequence 2.
11) (S)-3-Hydroxyoctanoyl-CoA <=> trans-Oct-2-enoyl-CoA. Reaction R04746 (Echs1, Mtpalpha), as in step 18 of reaction sequence 2.
12) trans-Oct-2-enoyl-CoA => Octanoyl-CoA. Octanoyl-CoA + NADP+ <=> trans-Oct-2-enoyl-CoA + NADPH + H+ (R03776, EC 1.3.1.38). Catalysed by mitochondrial enoyl-[acyl-carrier protein] reductase / trans-2-enoyl-CoA reductase: 105423499.
13) Octanoyl-CoA + Acetyl-CoA <=> 3-Oxodecanoyl-CoA. Reaction R03778 (105429693, 105429707, Mtpbeta), as in step 16 of reaction sequence 2.
14) 3-Oxodecanoyl-CoA <=> (S)-Hydroxydecanoyl-CoA. Reaction R04743 (Mtpalpha), as in step 15 of reaction sequence 2.
15) (S)-Hydroxydecanoyl-CoA <=> trans-Dec-2-enoyl-CoA. Reaction R04744 (Echs1, Mtpalpha), as in step 14 of reaction sequence 2.
16) trans-Dec-2-enoyl-CoA => Decanoyl-CoA. Decanoyl-CoA + NADP+ <=> trans-Dec-2-enoyl-CoA + NADPH + H+ (R04753, EC 1.3.1.38). Catalysed by mitochondrial enoyl-[acyl-carrier protein] reductase / trans-2-enoyl-CoA reductase: 105423499.
17) Decanoyl-CoA + Acetyl-CoA <=> 3-Oxododecanoyl-CoA. Reaction R04742 (105429693, 105429707, Mtpbeta), as in step 12 of reaction sequence 2.
18) 3-Oxododecanoyl-CoA <=> (S)-3-Hydroxydodecanoyl-CoA. Reaction R04741 (Mtpalpha), as in step 11 of reaction sequence 2.
19) (S)-3-Hydroxydodecanoyl-CoA <=> 2-trans-Dodecenoyl-CoA. Reaction R04170 (Echs1, Mtpalpha), as in step 10 of reaction sequence 2.
20) 2-trans-Dodecenoyl-CoA => Lauroyl-CoA. Lauroyl-CoA + NADP+ <=> 2-trans-Dodecenoyl-CoA + NADPH + H+ (R03856, EC 1.3.1.38). Catalysed by mitochondrial enoyl-[acyl-carrier protein] reductase / trans-2-enoyl-CoA reductase: 105423499.
21) Lauroyl-CoA + Acetyl-CoA <=> 3-Oxotetradecanoyl-CoA. Reaction R03858 (105429693, 105429707, Mtpbeta), as in step 8 of reaction sequence 2.
22) 3-Oxotetradecanoyl-CoA <=> (S)-3-Hydroxytetradecanoyl-CoA. Reaction R04739 (Mtpalpha), as in step 7 of reaction sequence 2.
23) (S)-3-Hydroxytetradecanoyl-CoA <=> trans-Tetradec-2-enoyl-CoA. Reaction R04740 (Echs1, Mtpalpha), as in step 6 of reaction sequence 2.
24) trans-Tetradec-2-enoyl-CoA => Tetradecanoyl-CoA. Tetradecanoyl-CoA + NADP+ <=> trans-Tetradec-2-enoyl-CoA + NADPH + H+ (R03989, EC 1.3.1.38). Catalysed by mitochondrial enoyl-[acyl-carrier protein] reductase / trans-2-enoyl-CoA reductase: 105423499.
25) Tetradecanoyl-CoA + Acetyl-CoA <=> 3-Oxopalmitoyl-CoA. Reaction R03991 (105429693, 105429707, Mtpbeta), as in step 4 of reaction sequence 2.
26) 3-Oxopalmitoyl-CoA <=> (S)-3-Hydroxyhexadecanoyl-CoA. Reaction R04737 (Mtpalpha), as in step 3 of reaction sequence 2.
27) (S)-3-Hydroxyhexadecanoyl-CoA <=> trans-Hexadec-2-enoyl-CoA. Reaction R04738 (Echs1, Mtpalpha), as in step 2 of reaction sequence 2.
28) trans-Hexadec-2-enoyl-CoA => Palmitoyl-CoA. Palmitoyl-CoA + NADP+ <=> trans-Hexadec-2-enoyl-CoA + NADPH + H+ (R01278, EC 1.3.1.38). Catalysed by mitochondrial enoyl-[acyl-carrier protein] reductase / trans-2-enoyl-CoA reductase: 105423499.

## Reaction sequence 4
1) Acetyl-CoA => Malonyl-CoA. ATP + Acetyl-CoA + HCO3- <=> ADP + Orthophosphate + Malonyl-CoA (R00742, EC 6.4.1.2). Catalysed by acetyl-CoA carboxylase / biotin carboxylase 1: ACC (105432115).
2) Malonyl-CoA => Malonyl-[acyl-carrier protein]. Malonyl-CoA + Acyl-carrier protein <=> CoA + Malonyl-[acyl-carrier protein] (R01626, EC 2.3.1.39, 2.3.1.85). Catalysed by [acyl-carrier-protein] S-malonyltransferase: beg (105422016); fatty acid synthase, animal type: 105423444, 105426819, 105426871, 105427550, FASN1, 105430537.
3) From the substrate of step 1: Acetyl-CoA => Acetyl-[acyl-carrier protein]. Acetyl-CoA + Acyl-carrier protein <=> CoA + Acetyl-[acyl-carrier protein] (R01624, EC 2.3.1.85). Catalysed by fatty acid synthase, animal type: 105423444, 105426819, 105426871, 105427550, FASN1, 105430537.
4) Acetyl-[acyl-carrier protein] + Malonyl-[acyl-carrier protein] => Acetoacetyl-[acp]. Reaction R04355 (105423444, 105426819, 105426871, 105427550, FASN1, 105430537, 105425171, 105427700), as in step 1 of reaction sequence 1.

## Further reactions
- (6Z,9Z,12Z,15Z,18Z,21Z)-3-Oxotetracosahexaenoyl-CoA => (4Z,7Z,10Z,13Z,16Z,19Z)-Docosahexaenoyl-CoA. (4Z,7Z,10Z,13Z,16Z,19Z)-Docosahexaenoyl-CoA + Acetyl-CoA <=> CoA + (6Z,9Z,12Z,15Z,18Z,21Z)-3-Oxotetracosahexaenoyl-CoA (R07937, EC 2.3.1.176). Catalysed by sterol carrier protein 2: ScpX (105432859).
- (6Z,9Z,12Z,15Z,18Z)-3-Oxotetracosapentaenoyl-CoA => (4Z,7Z,10Z,13Z,16Z)-Docosapentaenoyl-CoA. (4Z,7Z,10Z,13Z,16Z)-Docosapentaenoyl-CoA + Acetyl-CoA <=> CoA + (6Z,9Z,12Z,15Z,18Z)-3-Oxotetracosapentaenoyl-CoA (R07953, EC 2.3.1.176). Catalysed by sterol carrier protein 2: ScpX.
- Hexadecanoic acid => Palmitoyl-CoA. ATP + Hexadecanoic acid + CoA <=> AMP + Palmitoyl-CoA + Diphosphate (R01280, EC 6.2.1.3). Catalysed by long-chain-fatty-acid---CoA ligase: 105423528, Acsl (105426723); long-chain-fatty-acid---CoA ligase: bgm (105424603).
- Hexadecanoyl-[acp] => Hexadecanoic acid. Hexadecanoyl-[acp] + H2O <=> Acyl-carrier protein + Hexadecanoic acid (R01706, EC 2.3.1.85). Catalysed by fatty acid synthase, animal type: 105423444, 105426819, 105426871, 105427550, FASN1, 105430537.
- Hexadecanoyl-[acp] => 3-Oxostearoyl-[acp]. Hexadecanoyl-[acp] + Malonyl-[acyl-carrier protein] <=> 3-Oxostearoyl-[acp] + Acyl-carrier protein + CO2 (R07762, EC 2.3.1.179, 2.3.1.199). Catalysed by 3-oxoacyl-[acyl-carrier-protein] synthase II: 105425171, 105427700; elongation of very long chain fatty acids protein 6: 105434137.
- Palmitoyl-CoA => Hexadecanoic acid. Palmitoyl-CoA + H2O <=> CoA + Hexadecanoic acid (R01274, EC 3.1.2.22). Catalysed by palmitoyl-protein thioesterase: Ppt2 (105422844), Ppt1 (105427139).
- Palmitoyl-CoA => 3-Oxostearoyl-CoA. Malonyl-CoA + Palmitoyl-CoA <=> 3-Oxostearoyl-CoA + CoA + CO2 (R07758, EC 2.3.1.199). Catalysed by elongation of very long chain fatty acids protein 6: 105434137.
- 3-Oxostearoyl-CoA => 3-Hydroxyoctadecanoyl-CoA. 3-Oxostearoyl-CoA + NADPH + H+ <=> 3-Hydroxyoctadecanoyl-CoA + NADP+ (R07759, EC 1.1.1.330). Catalysed by 17beta-estradiol 17-dehydrogenase / very-long-chain 3-oxoacyl-CoA reductase: 105433741.
- 3-Hydroxyoctadecanoyl-CoA => (2E)-Octadecenoyl-CoA. 3-Hydroxyoctadecanoyl-CoA <=> (2E)-Octadecenoyl-CoA + H2O (R07760, EC 4.2.1.134). Catalysed by very-long-chain (3R)-3-hydroxyacyl-CoA dehydratase: Hacd1 (105425289), Hacd2 (105429232).
- (2E)-Octadecenoyl-CoA => Stearoyl-CoA. (2E)-Octadecenoyl-CoA + NADPH + H+ <=> Stearoyl-CoA + NADP+ (R07761, EC 1.3.1.93). Catalysed by very-long-chain enoyl-CoA reductase: 105433004.
- Links Stearoyl-CoA and Oleoyl-CoA. Stearoyl-CoA + 2 Ferrocytochrome b5 + Oxygen + 2 H+ <=> Oleoyl-CoA + 2 Ferricytochrome b5 + 2 H2O (R02222, EC 1.14.19.1). Catalysed by stearoyl-CoA desaturase (Delta-9 desaturase): 105422607, 105427414, 105427415, 105427416, 105427417, 105427418, 105427419, 105427422, 105427511.
- L-Palmitoylcarnitine => Palmitoyl-CoA. Palmitoyl-CoA + L-Carnitine <=> CoA + L-Palmitoylcarnitine (R01923, EC 2.3.1.21). Catalysed by carnitine O-palmitoyltransferase 1, liver isoform: whd (105423671); carnitine O-palmitoyltransferase 2: CPT2 (105427874).

## Other genes on the map
- 105429762: elongation of very long chain fatty acids protein 4-like [K10249; EC 2.3.1.199]
- sit (105431153): elongation of very long chain fatty acids protein AAEL008004 [K10249; EC 2.3.1.199]
- 105431030: elongation of very long chain fatty acids protein AAEL008004-like isoform X1 [K10250; EC 2.3.1.199]
- 105431148: elongation of very long chain fatty acids protein 1-like [K10250; EC 2.3.1.199]
- 105431149: elongation of very long chain fatty acids protein 7-like [K10250; EC 2.3.1.199]
- bond (105431151): elongation of very long chain fatty acids protein 7 [K10250; EC 2.3.1.199]
- 105431156: elongation of very long chain fatty acids protein AAEL008004-like isoform X1 [K10250; EC 2.3.1.199]
- 105431158: elongation of very long chain fatty acids protein AAEL008004 [K10250; EC 2.3.1.199]
- 105431741: elongation of very long chain fatty acids protein 1-like [K10250; EC 2.3.1.199]
- 105425524: estradiol 17-beta-dehydrogenase 8 [K13370; EC 1.1.1.62, 1.1.1.239]

The pathway described above: Fatty acid metabolism - Pogonomyrmex barbatus (red harvester ant)
KEGG pathway pbar01212
Class: Pathway map

## Modules complete in this genome
- beta-Oxidation, acyl-CoA synthesis (M00086)
- Fatty acid elongation in endoplasmic reticulum (M00415)
- Fatty acid biosynthesis, initiation (M00082)
- Fatty acid biosynthesis, elongation (M00083)
- Fatty acid elongation in mitochondria (M00085)
- beta-Oxidation (M00087)

## Related pathways
- Citrate cycle (TCA cycle)
